Pathway: Thiamine metabolism - Yersinia pseudotuberculosis EP2/+
KEGG pathway ypr00730
Organism: Yersinia pseudotuberculosis EP2/+ (Prokaryotes > Bacteria > Enterobacteria > Yersinia)
Derived from the reference map by orthology, which does not show that the pathway is active here.
Class: Metabolism > Metabolism of cofactors and vitamins

Thiamine biosynthesis, prokaryotes, AIR (+ DXP/tyrosine) => TMP/TPP (module M00127, complete in this genome):
Step 1: Sulfur-carrier protein => Adenylyl-[sulfur-carrier protein]. Sulfur-carrier protein + ATP <=> Adenylyl-[sulfur-carrier protein] + Diphosphate (R07459, EC 2.7.7.73). Catalysed by sulfur carrier protein ThiS adenylyltransferase: BZ20_1826.
Step 2: Adenylyl-[sulfur-carrier protein] => Thiocarboxy-[sulfur-carrier protein]. [Enzyme]-S-sulfanylcysteine + Adenylyl-[sulfur-carrier protein] + Reduced acceptor <=> AMP + Thiocarboxy-[sulfur-carrier protein] + [Enzyme]-cysteine + Acceptor (R07461, EC 2.8.1.4). Catalysed by tRNA uracil 4-sulfurtransferase: thiI (BZ20_1103).
Step 3: New starting compound: L-Tyrosine => Iminoglycine. L-Tyrosine + S-Adenosyl-L-methionine + Reduced acceptor <=> Iminoglycine + 4-Cresol + 5'-Deoxyadenosine + L-Methionine + Acceptor (R10246, EC 4.1.99.19). Catalysed by 2-iminoacetate synthase: thiH (BZ20_1829).
Step 4: 1-Deoxy-D-xylulose 5-phosphate + Iminoglycine + Thiocarboxy-[sulfur-carrier protein] => 2-[(2R,5Z)-2-Carboxy-4-methylthiazol-5(2H)-ylidene]ethyl phosphate. 1-Deoxy-D-xylulose 5-phosphate + Iminoglycine + Thiocarboxy-[sulfur-carrier protein] <=> 2-[(2R,5Z)-2-Carboxy-4-methylthiazol-5(2H)-ylidene]ethyl phosphate + Sulfur-carrier protein + 2 H2O (R10247, EC 2.8.1.10). Catalysed by thiazole synthase: BZ20_1828.
Step 5: 2-[(2R,5Z)-2-Carboxy-4-methylthiazol-5(2H)-ylidene]ethyl phosphate => 2-(2-Carboxy-4-methylthiazol-5-yl)ethyl phosphate. Reaction R09977. No gene is listed for this step.
Step 6: New starting compound: Aminoimidazole ribotide => 4-Amino-2-methyl-5-(phosphooxymethyl)pyrimidine. Aminoimidazole ribotide + S-Adenosyl-L-methionine <=> 4-Amino-2-methyl-5-(phosphooxymethyl)pyrimidine + 5'-Deoxyadenosine + L-Methionine + Formate + CO (R03472, EC 4.1.99.17). Catalysed by phosphomethylpyrimidine synthase: thiC (BZ20_1824).
Step 7: 4-Amino-2-methyl-5-(phosphooxymethyl)pyrimidine => 4-Amino-5-hydroxymethyl-2-methylpyrimidine diphosphate. ATP + 4-Amino-2-methyl-5-(phosphooxymethyl)pyrimidine <=> ADP + 4-Amino-5-hydroxymethyl-2-methylpyrimidine diphosphate (R04509, EC 2.7.4.7). Catalysed by hydroxymethylpyrimidine/phosphomethylpyrimidine kinase: thiD (BZ20_3383).
Step 8: 4-Amino-5-hydroxymethyl-2-methylpyrimidine diphosphate + 2-(2-Carboxy-4-methylthiazol-5-yl)ethyl phosphate => Thiamin monophosphate. 4-Amino-5-hydroxymethyl-2-methylpyrimidine diphosphate + 2-(2-Carboxy-4-methylthiazol-5-yl)ethyl phosphate <=> Thiamin monophosphate + Diphosphate + CO2 (R10712, EC 2.5.1.3). Catalysed by thiamine-phosphate pyrophosphorylase: thiE (BZ20_1825).
Step 9: Thiamin monophosphate => Thiamin diphosphate. ATP + Thiamin monophosphate <=> ADP + Thiamin diphosphate (R00617, EC 2.7.4.16). Catalysed by thiamine-monophosphate kinase: thiL (BZ20_1108).

Thiamine salvage pathway, HMP/HET => TMP (module M00899, partly present):
Step 1: 5-(2-Hydroxyethyl)-4-methylthiazole => 4-Methyl-5-(2-phosphooxyethyl)thiazole. Reaction R04448. No gene is listed for this step.
Step 2: New starting compound: 4-Amino-5-hydroxymethyl-2-methylpyrimidine => 4-Amino-2-methyl-5-(phosphooxymethyl)pyrimidine. ATP + 4-Amino-5-hydroxymethyl-2-methylpyrimidine <=> ADP + 4-Amino-2-methyl-5-(phosphooxymethyl)pyrimidine (R03471, EC 2.7.1.49). Catalysed by hydroxymethylpyrimidine/phosphomethylpyrimidine kinase: thiD.
Step 3: 4-Amino-2-methyl-5-(phosphooxymethyl)pyrimidine => 4-Amino-5-hydroxymethyl-2-methylpyrimidine diphosphate. Reaction R04509 (thiD), as in step 7 of module M00127.
Step 4: 4-Amino-5-hydroxymethyl-2-methylpyrimidine diphosphate + 4-Methyl-5-(2-phosphooxyethyl)thiazole => Thiamin monophosphate. 4-Amino-5-hydroxymethyl-2-methylpyrimidine diphosphate + 4-Methyl-5-(2-phosphooxyethyl)thiazole <=> Diphosphate + Thiamin monophosphate (R03223, EC 2.5.1.3). Catalysed by thiamine-phosphate pyrophosphorylase: thiE.

Further reactions:
- Thiamin monophosphate => Thiamine. Thiamin monophosphate + H2O <=> Thiamine + Orthophosphate (R02135, EC 3.1.3.1, 3.1.3.100). Catalysed by alkaline phosphatase: BZ20_4030; ribosome biogenesis GTPase / thiamine phosphate phosphatase: rsgA (BZ20_1694).
- Thiamin diphosphate => Thiamin monophosphate. Thiamin diphosphate + H2O <=> Thiamin monophosphate + Orthophosphate (R00615, EC 3.6.1.-). Catalysed by ribosome biogenesis GTPase / thiamine phosphate phosphatase: rsgA.
- Thiamin diphosphate => Thiamin triphosphate. Thiamin diphosphate + ADP <=> Thiamin triphosphate + AMP (R11319, EC 2.7.4.3). Catalysed by adenylate kinase: adk (BZ20_1050).
- Thiamine => Thiamin monophosphate. ATP + Thiamine <=> ADP + Thiamin monophosphate (R02134, EC 2.7.1.89). Catalysed by thiamine kinase: thiK (BZ20_3750).
- D-Glyceraldehyde 3-phosphate + Pyruvate => 1-Deoxy-D-xylulose 5-phosphate. Pyruvate + D-Glyceraldehyde 3-phosphate <=> 1-Deoxy-D-xylulose 5-phosphate + CO2 (R05636, EC 2.2.1.7). Catalysed by 1-deoxy-D-xylulose-5-phosphate synthase: dxs (BZ20_1106).
- [Enzyme]-cysteine + L-Cysteine => [Enzyme]-S-sulfanylcysteine. [Enzyme]-cysteine + L-Cysteine <=> [Enzyme]-S-sulfanylcysteine + L-Alanine (R07460, EC 2.8.1.7). Catalysed by cysteine desulfurase: iscS (BZ20_3350), BZ20_44.

Modules complete in this genome:
- Thiamine biosynthesis, prokaryotes, AIR (+ DXP/tyrosine) => TMP/TPP (M00127)
